Lactobacillus pentosus MP-10 (Tjmoutinho/Lactobacillus): Propanoate metabolism
Organism: Lactiplantibacillus pentosus
8 reactions and 16 genes.
The model file names no subsystems; reactions are grouped by the subsystem or pathway that their identifiers have in BiGG, VMH, KEGG or MetaCyc, so a group may be only a fragment of its pathway.

1. (S)-2-Methyl-3-oxopropanoyl-CoA:pyruvate carboxyltransferase, EC 2.1.3.1
   Pyruvate + D-methylmalonyl-CoA <=> Oxaloacetate + Propionyl-CoA  (cytosol)
   Genes: 1028490_._4_._peg_._276 or 1028490_._4_._peg_._2797

2. Malonyl-CoA:pyruvate carboxytransferase, EC 2.1.3.1
   Pyruvate + Malonyl-CoA <=> Acetyl-CoA + Oxaloacetate  (cytosol)
   Genes: 1028490_._4_._peg_._276 or 1028490_._4_._peg_._2797

3. propanoyl-CoA:formate C-propanoyltransferase, EC 2.3.1.-, 2.3.1.54
   CoA + 2-Oxobutyrate <=> Formate + Propionyl-CoA  (cytosol)
   Genes: 1028490_._4_._peg_._3361

4. propanoyl-CoA:phosphate propanoyltransferase, EC 2.3.1.-, 2.3.1.222, 2.3.1.8
   Phosphate + Propionyl-CoA <=> CoA + Propionyl phosphate  (cytosol)
   Genes: 1028490_._4_._peg_._1029

5. ATP:propanoate phosphotransferase, EC 2.7.2.1, 2.7.2.15
   ATP + Propionate <=> ADP + Propionyl phosphate  (cytosol)
   Genes: 1028490_._4_._peg_._428 or 1028490_._4_._peg_._536

6. 3-oxopropanoate:NADP+ oxidoreductase (CoA-malonylating), EC 1.2.1.-, 1.2.1.18, 1.2.1.75
   NADP + CoA + 3-Oxopropanoate <=> NADPH + H+ + Malonyl-CoA  (cytosol)
   Genes: 1028490_._4_._peg_._2684

7. Propane-1,3-diol:NAD+ 1-oxidoreductase, EC 1.1.1.1, 1.1.1.202
   NADH + H+ + Propanal <=> NAD + Optal  (cytosol)
   Genes: 1028490_._4_._peg_._3109 or 1028490_._4_._peg_._3110

8. 2-Hydroxybutyrate:NAD+ oxidoreductase, EC 1.1.1.27
   NAD + 2-Hydroxybutyrate <=> NADH + H+ + 2-Oxobutyrate  (cytosol)
   Genes: 1028490_._4_._peg_._1289 or 1028490_._4_._peg_._1431 or 1028490_._4_._peg_._2478 or 1028490_._4_._peg_._589 or 1028490_._4_._peg_._65 or 1028490_._4_._peg_._69 or 1028490_._4_._peg_._744